One subsystem of filtered-Reactions.tbl (DriesClose/Validation-PaRMMoSaHN), a genome-scale metabolic model of an organism or community that the file does not name: 4 reactions and 5 genes.

- 2 Cytochrome c3+ + L-Lactate → 2 H+ + Pyruvate + 2 Cytochrome c2+ in the cytosol. (S)-Lactate:ferricytochrome-c 2-oxidoreductase (EC 1.1.2.3), encoded by EABAIN_06735.
- D-Lactate + 2 Ferricytochrome c-553 ⇌ Pyruvate + 2 Ferrocytochrome c-553 in the cytosol. (R)-Lactate:ferricytochrome-c-553 2-oxidoreductase (EC 1.1.2.5), encoded by EABAIN_13025.
- Phosphate + Acetyl-CoA ⇌ CoA + Acetylphosphate in the cytosol. acetyl-CoA:phosphate acetyltransferase (EC 2.3.1.8), encoded by EABAIN_08950.
- ATP + Acetate ⇌ ADP + Acetylphosphate in the cytosol. ATP:acetate phosphotransferase (EC 2.7.2.1), encoded by EABAIN_11190 or EABAIN_11195.

Subsystem: lactate fermentation to acetate, CO2 and hydrogen (Desulfovibrionales)